One subsystem of AGORA2 Salmonella enterica subsp enterica serovar Hadar str 2012K 0272, a genome-scale metabolic model of Salmonella enterica subsp enterica serovar Hadar str 2012K 0272, version 2.01: 3 reactions and 2 genes.

reaction | equation | compartment | EC | gene rule | PMID
3-Hydroxy-OPC4-CoA :NAD+ Oxidoreductase | 3-Hydroxy-OPC4-CoA + Nicotinamide adenine dinucleotide <=> 3-Oxo-OPC4-CoA + proton + Nicotinamide adenine dinucleotide - reduced | cytosol | - | L092_RS0117180 or L092_RS0108695 | -
3-Hydroxy-OPC6-CoA:NAD+ Oxidoreductase | 3-Hydroxy-OPC6-CoA + Nicotinamide adenine dinucleotide <=> 3-Oxo-OPC6-CoA + proton + Nicotinamide adenine dinucleotide - reduced | cytosol | - | L092_RS0117180 or L092_RS0108695 | -
3-Hydroxy-OPC8-CoA:NAD+ Oxidoreductase | 3-Hydroxy-OPC8-CoA + Nicotinamide adenine dinucleotide <=> 3-Oxo-OPC8-CoA + proton + Nicotinamide adenine dinucleotide - reduced | cytosol | - | L092_RS0108695 or L092_RS0117180 | -

Genes: L092_RS0117180, L092_RS0108695

Subsystem: Fatty acid biosynthesis